Pathway: Carbon metabolism - Candidatus Portiera aleyrodidarum AD-CAI
KEGG pathway plc01200
Organism: Candidatus Portiera aleyrodidarum AD-CAI (Prokaryotes > Bacteria > other Gammaproteobacteria > Portiera)
Projected from a reference pathway through KEGG orthologs, so not all of it need apply to this organism.
Class: Pathway map

Pentose phosphate pathway, oxidative phase, glucose-6P => ribulose-5P (module M00006, partly present)
(1) beta-D-Glucose 6-phosphate => D-Glucono-1,5-lactone 6-phosphate. beta-D-Glucose 6-phosphate + NADP+ <=> D-Glucono-1,5-lactone 6-phosphate + NADPH + H+ (R02736, EC 1.1.1.363, 1.1.1.49). Catalysed by glucose-6-phosphate 1-dehydrogenase: zwf (PAD_223). Alternatively: beta-D-Glucose 6-phosphate + NAD+ <=> D-Glucono-1,5-lactone 6-phosphate + NADH + H+ (R10907, EC 1.1.1.363). Catalysed by glucose-6-phosphate 1-dehydrogenase: zwf.
(2) D-Glucono-1,5-lactone 6-phosphate => 6-Phospho-D-gluconate. Reaction R02035. No gene is listed for this step.
(3) 6-Phospho-D-gluconate => D-Ribulose 5-phosphate. 6-Phospho-D-gluconate + NADP+ <=> D-Ribulose 5-phosphate + CO2 + NADPH + H+ (R01528, EC 1.1.1.44). Catalysed by 6-phosphogluconate dehydrogenase: gnd (PAD_176). Alternatively: 6-Phospho-D-gluconate + NAD+ <=> D-Ribulose 5-phosphate + CO2 + NADH + H+ (R10221, EC 1.1.1.343). Catalysed by 6-phosphogluconate dehydrogenase: gnd.

Further reactions
- D-Fructose 6-phosphate + D-Glyceraldehyde 3-phosphate <=> D-Erythrose 4-phosphate + D-Xylulose 5-phosphate (R01067, EC 2.2.1.1). Catalysed by transketolase: tktA (PAD_226).
- Sedoheptulose 7-phosphate + D-Glyceraldehyde 3-phosphate <=> D-Ribose 5-phosphate + D-Xylulose 5-phosphate (R01641, EC 2.2.1.1). Catalysed by transketolase: tktA.
- alpha-D-Glucose => alpha-D-Glucose 6-phosphate. ATP + alpha-D-Glucose <=> ADP + alpha-D-Glucose 6-phosphate (R01786, EC 2.7.1.2). Catalysed by glucokinase: glk (PAD_222).
- Glycine => L-Serine. 5,10-Methylenetetrahydrofolate + Glycine + H2O <=> Tetrahydrofolate + L-Serine (R00945, EC 2.1.2.1). Catalysed by glycine hydroxymethyltransferase: glyA (PAD_194).
- Glycine => Ammonia. Glycine + Tetrahydrofolate + NAD+ <=> 5,10-Methylenetetrahydrofolate + Ammonia + CO2 + NADH + H+ (R01221, EC 1.4.1.27). Catalysed by dihydrolipoyl dehydrogenase: lpd (PAD_078).
- 5,10-Methylenetetrahydrofolate => 5-Methyltetrahydrofolate. 5-Methyltetrahydrofolate + NAD+ <=> 5,10-Methylenetetrahydrofolate + NADH + H+ (R07168, EC 1.5.1.54). Catalysed by methylenetetrahydrofolate reductase (NADH): metF (PAD_225).
- Dihydrolipoylprotein => Lipoylprotein. Dihydrolipoylprotein + NAD+ <=> Lipoylprotein + NADH + H+ (R03815, EC 1.8.1.4). Catalysed by dihydrolipoyl dehydrogenase: lpd.
- D-Ribose 5-phosphate <=> 5-Phospho-alpha-D-ribose 1-diphosphate. ATP + D-Ribose 5-phosphate <=> AMP + 5-Phospho-alpha-D-ribose 1-diphosphate (R01049, EC 2.7.6.1). Catalysed by ribose-phosphate pyrophosphokinase: prs (PAD_241).
- Pyruvate => Acetyl-CoA. Pyruvate + CoA + NAD+ <=> Acetyl-CoA + CO2 + NADH + H+ (R00209, EC 1.2.1.104). Catalysed by pyruvate dehydrogenase E1 component: aceE (PAD_173); dihydrolipoyl dehydrogenase: lpd; pyruvate dehydrogenase E2 component (dihydrolipoyllysine-residue acetyltransferase): aceF (PAD_172).
- 2-Oxoglutarate => Succinyl-CoA. 2-Oxoglutarate + CoA + NAD+ <=> Succinyl-CoA + CO2 + NADH + H+ (R08549, EC 1.2.1.105). Catalysed by 2-oxoglutarate dehydrogenase E1 component: sucA (PAD_080); dihydrolipoyl dehydrogenase: lpd; 2-oxoglutarate dehydrogenase E2 component (dihydrolipoamide succinyltransferase): sucB (PAD_079).
- L-Serine => Ammonia + Pyruvate. L-Serine <=> Pyruvate + Ammonia (R00220, EC 4.3.1.19). Catalysed by threonine dehydratase: ilvA (PAD_286).

Modules complete in this genome
- PRPP biosynthesis, ribose-5P => PRPP (M00005)
- Pyruvate oxidation, pyruvate => acetyl-CoA (M00307)
